MAPK signaling pathway - yeast in Rhodotorula toruloides NP11
Subsystem of Rhodosporidium toruloides-GEM_v1.3.0 (ranaabarghout/kinGEMs), a genome-scale metabolic model of Rhodotorula toruloides NP11. It holds 6 reactions and 8 genes.
The model file names no subsystems; reactions are grouped by the subsystem or pathway that their identifiers have in BiGG, VMH, KEGG or MetaCyc, so a group may be only a fragment of its pathway.

1. 1,3-beta-glucan synthase, EC 2.4.1.34
   UDP-D-glucose [cytoplasm] → (1->3)-beta-D-glucan [cell envelope] + H+ [cytoplasm] + UDP [cytoplasm]
   Genes: RHTO_05280
   Rhea 21476; KEGG R03118;R06020; MetaNetX MNXR107959;MNXR109987;MNXR115013
   Note: Included by getModelFromHomology

2. catalase, EC 1.11.1.6
   2 hydrogen peroxide → 2 H2O + oxygen  (cytoplasm)
   Genes: RHTO_01370
   Rhea 20309; KEGG R00009; MetaNetX MNXR96455
   Note: Included by getModelFromHomology

3. catalase, EC 1.11.1.6
   2 hydrogen peroxide → 2 H2O + oxygen  (peroxisome)
   Genes: RHTO_01370 or RHTO_02929
   Rhea 20309; KEGG R00009; MetaNetX MNXR96455
   Note: Included by getModelFromHomology

4. glycerol-3-phosphate dehydrogenase (NAD), EC 1.1.1.8
   dihydroxyacetone phosphate + H+ + NADH → glycerol 3-phosphate + NAD  (cytoplasm)
   Genes: RHTO_02273 or RHTO_08013
   Rhea 11092; KEGG R00842; MetaNetX MNXR99876
   Note: Included by getModelFromHomology

5. glycerol-3-phosphate dehydrogenase (NAD), EC 1.1.1.8
   dihydroxyacetone phosphate + H+ + NADH → glycerol 3-phosphate + NAD  (mitochondrion)
   Genes: RHTO_02273 or RHTO_08013
   Rhea 11092; KEGG R00842; MetaNetX MNXR99876
   Note: Included by getModelFromHomology

6. L-lactaldehyde:NADP+ 1-oxidoreductase, EC 1.1.1.-, 1.1.1.21, 1.1.1.265, 1.1.1.283
   H+ + methylglyoxal + NADPH → (S)-lactaldehyde + NADP(+)  (cytoplasm)
   Genes: RHTO_00641 or RHTO_03406 or RHTO_03963
   Rhea 21748; KEGG R02260; MetaNetX MNXR101010
   Note: Included by getModelFromHomology

Genes: RHTO_05280, RHTO_01370, RHTO_02929, RHTO_02273, RHTO_08013, RHTO_00641, RHTO_03406, RHTO_03963